# Ribosome - Pseudomonas aeruginosa B18
KEGG pathway sech03010
Organism: Pseudomonas aeruginosa B18 (Prokaryotes > Bacteria > other Gammaproteobacteria > Pseudomonas)
Genes are placed on KEGG's reference pathway by orthology. The organism may not use every step.
Class: Genetic Information Processing > Translation

## Genes
B18_14970: 16S ribosomal RNA [K01977]
B18_04510: large subunit ribosomal protein L1 [K02863]
B18_04505: large subunit ribosomal protein L10 [K02864]
B18_04515: large subunit ribosomal protein L11 [K02867]
B18_14185: large subunit ribosomal protein L13 [K02871]
B18_04410: large subunit ribosomal protein L14 [K02874]
B18_04365: large subunit ribosomal protein L15 [K02876]
B18_04425: large subunit ribosomal protein L16 [K02878]
B18_04330: large subunit ribosomal protein L17 [K02879]
B18_04380: large subunit ribosomal protein L18 [K02881]
B18_01700: large subunit ribosomal protein L19 [K02884]
B18_04445: large subunit ribosomal protein L2 [K02886]
B18_26185: large subunit ribosomal protein L20 [K02887]
B18_13185: large subunit ribosomal protein L21 [K02888]
B18_04435: large subunit ribosomal protein L22 [K02890]
B18_04450: large subunit ribosomal protein L23 [K02892]
B18_04405: large subunit ribosomal protein L24 [K02895]
B18_12640: large subunit ribosomal protein L25 [K02897]
B18_13190: large subunit ribosomal protein L27 [K02899]
B18_09215: large subunit ribosomal protein L28 [K02902]
B18_04420: large subunit ribosomal protein L29 [K02904]
B18_04460: large subunit ribosomal protein L3 [K02906]
B18_04370: large subunit ribosomal protein L30 [K02907]
B18_00990: large subunit ribosomal protein L31 [K02909]
B18_27820: large subunit ribosomal protein L32 [K02911]
B18_09220: large subunit ribosomal protein L33 [K02913]
B18_07910: large subunit ribosomal protein L34 [K02914]
B18_26190: large subunit ribosomal protein L35 [K02916]
B18_04355: large subunit ribosomal protein L36 [K02919]
B18_04455: large subunit ribosomal protein L4 [K02926]
B18_04400: large subunit ribosomal protein L5 [K02931]
B18_04385: large subunit ribosomal protein L6 [K02933]
B18_04500: large subunit ribosomal protein L7/L12 [K02935]
B18_11195: large subunit ribosomal protein L9 [K02939]
B18_28780: small subunit ribosomal protein S1 [K02945]
B18_04465: small subunit ribosomal protein S10 [K02946]
B18_04345: small subunit ribosomal protein S11 [K02948]
B18_04485: small subunit ribosomal protein S12 [K02950]
B18_04350: small subunit ribosomal protein S13 [K02952]
B18_04395: small subunit ribosomal protein S14 [K02954]
B18_12250: small subunit ribosomal protein S15 [K02956]
B18_01715: small subunit ribosomal protein S16 [K02959]
B18_04415: small subunit ribosomal protein S17 [K02961]
B18_11185: small subunit ribosomal protein S18 [K02963]
B18_04440: small subunit ribosomal protein S19 [K02965]
B18_01265: small subunit ribosomal protein S2 [K02967]
B18_13210: small subunit ribosomal protein S20 [K02968]
B18_04960: small subunit ribosomal protein S21 [K02970]
B18_04430: small subunit ribosomal protein S3 [K02982]
B18_04340: small subunit ribosomal protein S4 [K02986]
B18_04375: small subunit ribosomal protein S5 [K02988]
B18_11180: small subunit ribosomal protein S6 [K02990]
B18_04480: small subunit ribosomal protein S7 [K02992]
B18_04390: small subunit ribosomal protein S8 [K02994]
B18_14190: small subunit ribosomal protein S9 [K02996]
